De Novo Triacylglycerol Biosynthesis TG(22:0/i-17:0/a-21:0) (PW144048)

Organism: Mus musculus
Category: Metabolic
Propagated by homology from PW037541

Summary:
A triglyceride (TG, triacylglycerol, TAG, or triacylglyceride) is an ester derived from glycerol and three fatty acids. Triglycerides are the main constituents of body fat in humans and other animals, as well as vegetable fat. They are also present in the blood to enable the bidirectional transference of adipose fat and blood glucose from the liver, and are a major component of human skin oils. (Wikipedia) De novo biosynthesis of triglycerides is also known as the phosphatidic acid pathway, and it is mainly associated with the liver and adipose tissue. All membrane-localized enzymes are coloured dark green in the image. First, dihydroxyacetone phosphate (or glycerone phosphate) from glycolysis is used by the cytosolic enzyme glycerol-3-phosphate dehydrogenase [NAD(+)] to synthesize sn-glycerol 3-phosphate. Second, the mitochondrial outer membrane enzyme glycerol-3-phosphate acyltransferase esterifies an acyl-group to the sn-1 position of sn-glycerol 3-phosphate to form 1-acyl-sn-glycerol 3-phosphate (lysophosphatidic acid or LPA). The next three steps are localized to the endoplasmic reticulum membrane. The enzyme 1-acyl-sn-glycerol-3-phosphate acyltransferase converts LPA into phosphatidic acid (1,2-diacyl-sn-glycerol 3-phosphate) by esterifying an acyl-group to the sn-2 position of the glycerol backbone. Next, magnesium-dependent phosphatidate phosphatase catalyzes the conversion of phosphatidic acid into diacylglycerol. Last, the enzyme diacylglycerol O-acyltransferase synthesizes triacylglycerol from diacylglycerol and a fatty acyl-CoA.

Reactions among these elements:
1. Dihydroxyacetone phosphate + NADH => Glycerol 3-phosphate + NAD; catalyst: Glycerol-3-phosphate dehydrogenase [NAD(+)], cytoplasmic (Gpd1)
2. Docosanoyl-CoA + Glycerol 3-phosphate => Coenzyme A + LysoPA(22:0/0:0); catalyst: Glycerol-3-phosphate acyltransferase (Gpam)
3. LysoPA(22:0/0:0) + Isoheptadecanoyl-CoA => Coenzyme A + PA(22:0/i-17:0); catalyst: 1-Acyl-sn-glycerol-3-phosphate acyltransferase (Agpat2)
4. PA(22:0/i-17:0) + Water => DG(22:0/i-17:0/0:0) + Phosphate; catalyst: Phosphatidate phosphatase (Lpin1)
5. DG(22:0/i-17:0/0:0) + Anteisoheneicosanoyl-CoA => TG(22:0/i-17:0/a-21:0) + Coenzyme A; catalyst: Diacylglycerol O-acyltransferase

Proteins:
Glycerol-3-phosphate dehydrogenase [NAD(+)], cytoplasmic (Gpd1, P13707); Glycerol-3-phosphate dehydrogenase [NAD(+)], cytoplasmic (Gpd1, Q5DTS5); Glycerol-3-phosphate acyltransferase; 1-acyl-sn-glycerol-3-phosphate acyltransferase

Genes in the diagram:
Gpam, Agpat1, Lpin1, Dgat1

Metabolites:
Anteisoheneicosanoyl-CoA; Coenzyme A; DG(22:0/i-17:0/0:0); Dihydroxyacetone phosphate; Docosanoyl-CoA; Glycerol 3-phosphate; Hydrogen Ion; Isoheptadecanoyl-CoA; LysoPA(22:0/0:0); NAD; NADH; PA(22:0/i-17:0); Phosphate; TG(22:0/i-17:0/a-21:0); Water